Drug metabolism in Campylobacter jejuni subsp jejuni 60004
Subsystem of AGORA2 Campylobacter jejuni subsp jejuni 60004, a genome-scale metabolic model of Campylobacter jejuni subsp jejuni 60004, version 2.01. It holds 5 reactions and 2 genes.

1. Chloramphenicol Microbiota nitroreduction
   Chloramphenicol + H+ + NADPH ⇌ H2O + NADP+ + Nitrosochloramphenicol  (cytosol)
   Genes: 889217.3.68.peg or 889217.3.69.peg

2. Cytochrome Cbb3 oxidase (Ubiquinol), periplasmatic
   4 H+ [cytosol] + 0.5 O2 [cytosol] + Ubiquinol-8 [cytosol] → H2O [cytosol] + 4 H+ [periplasm] + Ubiquinone-8 [cytosol]

3. Clonazepam Microbiota nitroreduction
   Clonazepam + 3 H+ + 3 NADPH ⇌ 7-Aminoclonazepam + 2 H2O + 3 NADP+  (cytosol)
   Genes: 889217.3.68.peg or 889217.3.69.peg

4. H+/K+ Gastric/Non-Gastric P-ATPase And ABC ATPase, periplasmatic, EC 3.6.3.10, 3.6.3.12
   ATP [cytosol] + H2O [cytosol] + potassium [periplasm] → ADP [cytosol] + H+ [periplasm] + potassium [cytosol] + phosphate [cytosol]

5. Nitrazepam Microbiota nitroreduction
   3 H+ + 3 NADPH + Nitrazepam, Benzalin, Neozepam ⇌ 7-Amino Nitrozepam + 2 H2O + 3 NADP+  (cytosol)
   Genes: 889217.3.68.peg or 889217.3.69.peg